Naphthalene degradation - Enterobacter sp. HNDS-6
KEGG pathway enth00626
Organism: Enterobacter sp. HNDS-6 (Prokaryotes > Bacteria > Enterobacteria > Enterobacter)
Derived from the reference map by orthology, which does not show that the pathway is active here.
Only part of this genome's gene assignments is listed here.
Class: Metabolism > Xenobiotics biodegradation and metabolism

[Reactions]
* 1-Hydroxymethylnaphthalene => 1-Naphthaldehyde. 1-Hydroxymethylnaphthalene + NAD+ <=> 1-Naphthaldehyde + NADH + H+ (R06917, EC 1.1.1.1). Catalysed by acetaldehyde dehydrogenase / alcohol dehydrogenase: adhE (ABFI50_21465).
* (2-Naphthyl)methanol => 2-Naphthaldehyde. (2-Naphthyl)methanol + NAD+ <=> 2-Naphthaldehyde + NADH + H+ (R06927, EC 1.1.1.1). Catalysed by acetaldehyde dehydrogenase / alcohol dehydrogenase: adhE.
